De Novo Triacylglycerol Biosynthesis TG(18:3(6Z,9Z,12Z)/14:1(9Z)/22:6(4Z,7Z,10Z,13Z,16Z,19Z)) (SMP0024511, PW025386)

Organism: Homo sapiens
Category: Metabolite Pathway / Metabolic

Description:
A triglyceride (TG, triacylglycerol, TAG, or triacylglyceride) is an ester derived from glycerol and three fatty acids. Triglycerides are the main constituents of body fat in humans and other animals, as well as vegetable fat. They are also present in the blood to enable the bidirectional transference of adipose fat and blood glucose from the liver, and are a major component of human skin oils. (Wikipedia) De novo biosynthesis of triglycerides is also known as the phosphatidic acid pathway, and it is mainly associated with the liver and adipose tissue. All membrane-localized enzymes are coloured dark green in the image. First, dihydroxyacetone phosphate (or glycerone phosphate) from glycolysis is used by the cytosolic enzyme glycerol-3-phosphate dehydrogenase [NAD(+)] to synthesize sn-glycerol 3-phosphate. Second, the mitochondrial outer membrane enzyme glycerol-3-phosphate acyltransferase esterifies an acyl-group to the sn-1 position of sn-glycerol 3-phosphate to form 1-acyl-sn-glycerol 3-phosphate (lysophosphatidic acid or LPA). The next three steps are localized to the endoplasmic reticulum membrane. The enzyme 1-acyl-sn-glycerol-3-phosphate acyltransferase converts LPA into phosphatidic acid (1,2-diacyl-sn-glycerol 3-phosphate) by esterifying an acyl-group to the sn-2 position of the glycerol backbone. Next, magnesium-dependent phosphatidate phosphatase catalyzes the conversion of phosphatidic acid into diacylglycerol. Last, the enzyme diacylglycerol O-acyltransferase synthesizes triacylglycerol from diacylglycerol and a fatty acyl-CoA.

Steps:
1. NADH + Dihydroxyacetone phosphate + Hydrogen Ion => NAD + Glycerol 3-phosphate; catalyst: Glycerol-3-phosphate dehydrogenase [NAD(+)], cytoplasmic (GPD1)
2. gamma-Linolenoyl-CoA + Glycerol 3-phosphate => Coenzyme A + LPA(18:3(6Z,9Z,12Z)/0:0); catalyst: Glycerol-3-phosphate acyltransferase 1, mitochondrial (GPAM)
3. LPA(18:3(6Z,9Z,12Z)/0:0) + Myristoleoyl-CoA => Coenzyme A + PA(18:3(6Z,9Z,12Z)/14:1(9Z)); catalyst: 1-acyl-sn-glycerol-3-phosphate acyltransferase alpha (AGPAT1)
4. Water + PA(18:3(6Z,9Z,12Z)/14:1(9Z)) => DG(18:3(6Z,9Z,12Z)/14:1(9Z)/0:0) + Phosphate; catalyst: Phosphatidate phosphatase LPIN1 (LPIN1)
5. DG(18:3(6Z,9Z,12Z)/14:1(9Z)/0:0) + Docosahexaenoyl-CoA => Coenzyme A + TG(18:3(6Z,9Z,12Z)/14:1(9Z)/22:6(4Z,7Z,10Z,13Z,16Z,19Z)); catalyst: Diacylglycerol O-acyltransferase 1 (DGAT1)

Linked pathways:
Glycolysis via Dihydroxyacetone phosphate

Proteins:
Glycerol-3-phosphate acyltransferase 1, mitochondrial (GPAM, Q9HCL2); Glycerol-3-phosphate dehydrogenase [NAD(+)], cytoplasmic (GPD1, P21695); 1-acyl-sn-glycerol-3-phosphate acyltransferase alpha (AGPAT1, Q99943); Diacylglycerol O-acyltransferase 1 (DGAT1, O75907); Phosphatidate phosphatase LPIN1 (LPIN1, Q14693)

Metabolites:
Coenzyme A; DG(18:3(6Z,9Z,12Z)/14:1(9Z)/0:0); Dihydroxyacetone phosphate; Docosahexaenoyl-CoA; Glycerol 3-phosphate; Hydrogen Ion; LPA(18:3(6Z,9Z,12Z)/0:0); Myristoleoyl-CoA; NAD; NADH; PA(18:3(6Z,9Z,12Z)/14:1(9Z)); Phosphate; TG(18:3(6Z,9Z,12Z)/14:1(9Z)/22:6(4Z,7Z,10Z,13Z,16Z,19Z)); Water; gamma-Linolenoyl-CoA

References:
PMID 18238778, PMID 21873652, PMID 16214399, PMID 8944226, PMID 24549054, PMID 7772607, PMID 14702039, PMID 17974005